Fatty acid elongation in Bradyrhizobium oligotrophicum S58
Subsystem of KBase model GCF_000344805.1, a genome-scale metabolic model of Bradyrhizobium oligotrophicum S58. It holds 18 reactions and 30 genes.
The model file names no subsystems; reactions are grouped by the subsystem or pathway that their identifiers have in BiGG, VMH, KEGG or MetaCyc, so a group may be only a fragment of its pathway.

1. (S)-3-Hydroxyhexadecanoyl-CoA:NAD+ oxidoreductase (rxn03239_c0), EC 1.1.1.211, 1.1.1.35
   NAD + (S)-3-Hydroxyhexadecanoyl-CoA <=> NADH + H+ + 3-Oxopalmitoyl-CoA  (cytosol)
   Genes: S58_RS10435 and S58_RS03610 and S58_RS09795 and S58_RS32645 and S58_RS32560

2. myristoyl-CoA:acetylCoA C-myristoyltransferase (rxn02804_c0), EC 2.3.1.155, 2.3.1.16
   Acetyl-CoA + Myristoyl-CoA <=> CoA + 3-Oxopalmitoyl-CoA  (cytosol)
   Genes: S58_RS32550 and S58_RS10430 and S58_RS07130 and S58_RS32805 and S58_RS25535 and S58_RS22005 and S58_RS03605

3. Hexanoyl-CoA:acetyl-CoA C-acyltransferase (rxn03248_c0), EC 2.3.1.16
   Acetyl-CoA + Hexanoyl-CoA <=> CoA + 3-Oxooctanoyl-CoA  (cytosol)
   Genes: S58_RS32550 and S58_RS10430 and S58_RS07130 and S58_RS32805 and S58_RS25535 and S58_RS22005 and S58_RS03605

4. (S)-Hydroxyoctanoyl-CoA:NAD+ oxidoreductase (rxn03246_c0), EC 1.1.1.211, 1.1.1.35
   NAD + (S)-Hydroxyoctanoyl-CoA <=> NADH + H+ + 3-Oxooctanoyl-CoA  (cytosol)
   Genes: S58_RS10435 and S58_RS03610 and S58_RS09795 and S58_RS32645 and S58_RS32560

5. (S)-Hydroxydecanoyl-CoA hydro-lyase (rxn03245_c0), EC 4.2.1.17, 4.2.1.74
   (S)-Hydroxydecanoyl-CoA <=> H2O + (2E)-Decenoyl-CoA  (cytosol)
   Genes: S58_RS30160 and S58_RS26255 and S58_RS34275 and S58_RS32655 and S58_RS21705 and S58_RS25100 and S58_RS24680 and S58_RS07020 and S58_RS25860 and S58_RS11885 and S58_RS29650 and S58_RS32560 and S58_RS16510 and S58_RS32790 and S58_RS24695 and S58_RS34285

6. (S)-3-Hydroxydodecanoyl-CoA hydro-lyase (rxn02911_c0), EC 4.2.1.17, 4.2.1.74
   (S)-3-Hydroxydodecanoyl-CoA <=> H2O + (2E)-Dodecenoyl-CoA  (cytosol)
   Genes: S58_RS30160 and S58_RS32655 and S58_RS34275 and S58_RS26255 and S58_RS25100 and S58_RS24680 and S58_RS07020 and S58_RS21705 and S58_RS11885 and S58_RS25860 and S58_RS29650 and S58_RS32560 and S58_RS32790 and S58_RS16510 and S58_RS24695 and S58_RS34285

7. (S)-3-Hydroxytetradecanoyl-CoA:NAD+ oxidoreductase (rxn06777_c0), EC 1.1.1.211, 1.1.1.35
   NAD + (S)-3-Hydroxytetradecanoyl-CoA <=> NADH + H+ + 3-Oxotetradecanoyl-CoA  (cytosol)
   Genes: S58_RS10435 and S58_RS03610 and S58_RS09795 and S58_RS32645 and S58_RS32560

8. Lauroyl-CoA:acetyl-CoA C-acyltransferase (rxn06510_c0), EC 2.3.1.16
   Acetyl-CoA + Lauroyl-CoA <=> CoA + 3-Oxotetradecanoyl-CoA  (cytosol)
   Genes: S58_RS32550 and S58_RS10430 and S58_RS07130 and S58_RS32805 and S58_RS25535 and S58_RS22005 and S58_RS03605

9. (S)-3-Hydroxyhexadecanoyl-CoA hydro-lyase (rxn03240_c0), EC 4.2.1.17, 4.2.1.74
   (S)-3-Hydroxyhexadecanoyl-CoA <=> H2O + (2E)-Hexadecenoyl-CoA  (cytosol)
   Genes: S58_RS30160 and S58_RS34275 and S58_RS32655 and S58_RS26255 and S58_RS25100 and S58_RS24680 and S58_RS07020 and S58_RS21705 and S58_RS11885 and S58_RS25860 and S58_RS29650 and S58_RS32560 and S58_RS32790 and S58_RS16510 and S58_RS24695 and S58_RS34285

10. (S)-Hydroxydecanoyl-CoA:NAD+ oxidoreductase (rxn03244_c0), EC 1.1.1.211, 1.1.1.35
   NAD + (S)-Hydroxydecanoyl-CoA <=> NADH + H+ + 3-Oxodecanoyl-CoA  (cytosol)
   Genes: S58_RS10435 and S58_RS03610 and S58_RS09795 and S58_RS32645 and S58_RS32560

11. Octanoyl-CoA:acetyl-CoA C-acyltransferase (rxn02680_c0), EC 2.3.1.16
   Acetyl-CoA + Octanoyl-CoA <=> CoA + 3-Oxodecanoyl-CoA  (cytosol)
   Genes: S58_RS32550 and S58_RS10430 and S58_RS07130 and S58_RS32805 and S58_RS25535 and S58_RS22005 and S58_RS03605

12. (S)-Hydroxyoctanoyl-CoA hydro-lyase (rxn03247_c0), EC 4.2.1.17, 4.2.1.74
   (S)-Hydroxyoctanoyl-CoA <=> H2O + (2E)-Octenoyl-CoA  (cytosol)
   Genes: S58_RS30160 and S58_RS32655 and S58_RS34275 and S58_RS26255 and S58_RS25100 and S58_RS07020 and S58_RS24680 and S58_RS21705 and S58_RS11885 and S58_RS25860 and S58_RS29650 and S58_RS32560 and S58_RS32790 and S58_RS16510 and S58_RS24695 and S58_RS34285

13. Decanoyl-CoA:acetyl-CoA C-acyltransferase (rxn03243_c0), EC 2.3.1.16
   Acetyl-CoA + Decanoyl-CoA <=> CoA + 3-Oxododecanoyl-CoA  (cytosol)
   Genes: S58_RS32550 and S58_RS07130 and S58_RS10430 and S58_RS32805 and S58_RS25535 and S58_RS22005 and S58_RS03605

14. (S)-3-Hydroxydodecanoyl-CoA:NAD+ oxidoreductase (rxn03242_c0), EC 1.1.1.211, 1.1.1.35
   NAD + (S)-3-Hydroxydodecanoyl-CoA <=> NADH + H+ + 3-Oxododecanoyl-CoA  (cytosol)
   Genes: S58_RS10435 and S58_RS03610 and S58_RS09795 and S58_RS32645 and S58_RS32560

15. (S)-Hydroxyhexanoyl-CoA:NAD+ oxidoreductase (rxn03249_c0), EC 1.1.1.211, 1.1.1.35
   NAD + (S)-Hydroxyhexanoyl-CoA <=> NADH + H+ + 3-Oxohexanoyl-CoA  (cytosol)
   Genes: S58_RS10435 and S58_RS03610 and S58_RS09795 and S58_RS32645 and S58_RS32560

16. butanoyl-CoA:acetyl-CoA C-butanoyltransferase (rxn00874_c0), EC 2.3.1.16, 2.3.1.9
   Acetyl-CoA + Butyryl-CoA <=> CoA + 3-Oxohexanoyl-CoA  (cytosol)
   Genes: (S58_RS32550 and S58_RS10430 and S58_RS07130 and S58_RS32805 and S58_RS25535 and S58_RS22005 and S58_RS03605) or (S58_RS32550 and S58_RS10430 and S58_RS07130 and S58_RS15010 and S58_RS32805 and S58_RS25535 and S58_RS34705 and S58_RS10515 and S58_RS03605)

17. (S)-3-Hydroxytetradecanoyl-CoA hydro-lyase (rxn03241_c0), EC 4.2.1.17, 4.2.1.74
   (S)-3-Hydroxytetradecanoyl-CoA <=> H2O + (2E)-Tetradecenoyl-CoA  (cytosol)
   Genes: S58_RS30160 and S58_RS32655 and S58_RS34275 and S58_RS26255 and S58_RS25100 and S58_RS24680 and S58_RS07020 and S58_RS21705 and S58_RS11885 and S58_RS25860 and S58_RS29650 and S58_RS32560 and S58_RS32790 and S58_RS16510 and S58_RS24695 and S58_RS34285

18. (S)-Hydroxyhexanoyl-CoA hydro-lyase (rxn03250_c0), EC 4.2.1.-, 4.2.1.17, 4.2.1.74
   (S)-Hydroxyhexanoyl-CoA => H2O + (2E)-Hexenoyl-CoA  (cytosol)

Genes: S58_RS10435, S58_RS03610, S58_RS09795, S58_RS32645, S58_RS32560, S58_RS32550, S58_RS10430, S58_RS07130, S58_RS32805, S58_RS25535, S58_RS22005, S58_RS03605, S58_RS30160, S58_RS26255, S58_RS34275, S58_RS32655, S58_RS21705, S58_RS25100, S58_RS24680, S58_RS07020, S58_RS25860, S58_RS11885, S58_RS29650, S58_RS16510, S58_RS32790, S58_RS24695, S58_RS34285, S58_RS15010, S58_RS34705, S58_RS10515